One subsystem of EMBL GEMs Butyrivibrio hungatei MB2003, a genome-scale metabolic model of Butyrivibrio hungatei MB2003: 6 reactions and 4 genes.
The model file names no subsystems; reactions are grouped by the subsystem or pathway that their identifiers have in BiGG, VMH, KEGG or MetaCyc, so a group may be only a fragment of its pathway.

reaction | equation | compartment | EC | gene rule | PMID
Alpha-glucuronidase, de-branching xylan | H2O + Xylan (4 backbone units, 1 glcur side chain) ⇌ D-Glucuronate + Xylotetraose | cytosol | - | WP_071175029.1 | -
Exo-xylosidase | 3 H2O + Xylotetraose ⇌ 4 D-Xylose | cytosol | - | WP_071175034.1 or WP_071175483.1 | -
Exo-xylosidase | 2 H2O + Xylotriose ⇌ 3 D-Xylose | cytosol | - | WP_071175034.1 or WP_071175483.1 | -
Exo-xylosidase | H2O + Xylobiose ⇌ 2 D-Xylose | cytosol | - | WP_071175034.1 or WP_071175483.1 | -
Xylanase (endo-acting) (extracellular) | H2O + Xylan (12 backbone units, 3 glcur side chain) → Xylan (4 backbone units, 1 glcur side chain) + Xylan (8 backbone units, 2 glcur side chain) | extracellular space | - | WP_071175366.1 | -
Xylanase (endo-acting) (extracellular) | H2O + Xylan (8 backbone units, 2 glcur side chain) → 2 Xylan (4 backbone units, 1 glcur side chain) | extracellular space | - | WP_071175366.1 | -

Subsystem: Xylan Metabolism